EMBL GEMs Bifidobacterium thermophilum JCM 1207: genome-scale metabolic model of Bifidobacterium thermophilum JCM 1207
Built automatically with CarveMe from the RefSeq genome (Machado et al. 2018, PMID 30192979).

The model has 859 reactions, 666 metabolites and 398 genes. Metabolites by compartment: cytosol 490, extracellular space 94, periplasm 82.
The model file names no subsystems; reactions are grouped by the subsystem or pathway that their identifiers have in BiGG, VMH, KEGG or MetaCyc, so a group may be only a fragment of its pathway.

Subsystems (reactions, genes):
- Exchange and demand reactions: 97, 0
- Cofactor and Prosthetic Group Biosynthesis: 66, 44
- Alternate Carbon Metabolism: 55, 33
- Nucleotide Salvage Pathway: 54, 28
- Transport: 53, 44
- Transport, Inner Membrane: 51, 26
- Cell Envelope Biosynthesis: 51, 25
- Glycerophospholipid metabolism: 29, 5
- Transport, Outer Membrane Porin: 27, 1
- Transport, extracellular: 25, 13
- Purine and Pyrimidine Biosynthesis: 23, 25
- Inorganic Ion Transport and Metabolism: 23, 11
- Arginine and proline metabolism: 19, 15
- Tyrosine, Tryptophan, and Phenylalanine Metabolism: 19, 19
- Methionine Metabolism: 18, 11
- Glycolysis / Gluconeogenesis: 17, 17
- Valine, leucine, and isoleucine metabolism: 15, 10
- Threonine and Lysine Metabolism: 11, 12
- Pyruvate metabolism: 10, 10
- Histidine metabolism: 10, 10
- Pentose phosphate pathway: 10, 8
- Folate Metabolism: 10, 5
- Alanine and Aspartate Metabolism: 9, 11
- Reactions with no subsystem: 9, 7
- Carbohydrates and related molecules: 8, 4
- Citric Acid Cycle: 8, 9
- Glycine and Serine Metabolism: 8, 9
- Cysteine Metabolism: 7, 5
- Oxidative Phosphorylation: 7, 6
- 4 hydroxyphenylacetate catabolism: 6, 2
- Polyprenyl Metabolism: 5, 1
- Murein Biosynthesis: 5, 4
- Vitamins and Cofactor Biosynthesis: 4, 2
- Lipopolysaccharide Biosynthesis / Recycling: 4, 0
- Membrane Lipid Metabolism: 3, 0
- Nucleotide Metabolism: 3, 3
- Murein Recycling: 3, 1
- Nitrogen metabolism: 3, 3
- Methylglyoxal Metabolism: 3, 3
- Fatty acid activation: 3, 2
- Fatty Acid Metabolism: 3, 0
- Anaplerotic Reactions: 3, 3
- PHAs Metabolism: 2, 0
- Tyrosine metabolism: 2, 1
- Nucleotides: 2, 1
- Aromatic Compound degradation: 2, 0
- Pyrimidine metabolism: 2, 1
- Energy Metabolism: 2, 1
- Galactose metabolism: 2, 2
- Glutamate metabolism: 2, 2
- Transport, Outer Membrane: 2, 1
- Glycine, serine, alanine, and threonine metabolism: 2, 2
- Biomass and maintenance functions: 2, 2
- Amino Acid Metabolism: 2, 4
- Sulfur metabolism: 2, 0
- Respiration: 2, 2
- Urea cycle and metabolism of amino groups: 1, 0
- Aminosugars metabolism: 1, 1
- Pyruvate Met: 1, 1
- Thiamine metabolism: 1, 0
- Purine metabolism (De novo): 1, 2
- Glycerolipid metabolism: 1, 2
- 1 2 Propanediol Catabolism: 1, 1
- Redox Metabolism: 1, 1
- beta-Alanine metabolism: 1, 0
- UTP/CTP de novo Synthesis: 1, 0
- Respiratory chain: 1, 0
- Phosphate and sulfur: 1, 0
- Membrane bioenergetics: 1, 1
- Glyoxylate Metabolism: 1, 1
- Glyoxylate and dicarboxylate metabolism: 1, 1
- Butanoate metabolism: 1, 1
- Central Metabolism: 1, 1
- Starch and sucrose metabolism: 1, 3
- Inositol phosphate metabolism: 1, 1
- Wood Ljungadhl Pathway: 1, 0
- NAD Metabolism: 1, 1
- Nicotinate and nicotinamide metabolism: 1, 1
- Nitrite metabolism: 1, 1
- Folate biosynthesis: 1, 0
- TCA cycle: 1, 1
- Nucleotides and nucleic acids: 1, 1
- Starch metabolism: 1, 1
- Raffinose Metabolism: 1, 1
- Lipopolysaccharide biosynthesis: 1, 1
- Cofactor and Prosthetic Group Metabolism: 1, 3
- ATP-driven transport: 1, 5
- Nucleotide interconversion: 1, 0
- Amino acids and related molecules: 1, 1
- Tryptophan metabolism: 1, 3

Biomass reaction Biomass reaction: 0.000215957 10-Formyltetrahydrofolate + 0.497466 L-Alanine + 0.000215957 S-Adenosyl-L-methionine + 0.286451 L-Arginine + 0.233442 L-Asparagine + 0.233442 L-Aspartate + 52.4155 ATP + 0.00504062 Calcium + 0.00504062 Chloride + 0.000557809 Coenzyme A + 9.68419e-05 Co2+ + 0.129292 CTP + 0.000686609 Cu2+ + 0.0886878 L-Cysteine + 0.0253397 DATP + 0.0261638 DCTP + 0.0261638 DGTP + 0.0253397 DTTP + 0.000215957 Flavin adenine dinucleotide oxidized + 0.00650293 Fe2+ + 0.00756142 Fe3+ + 0.254849 L-Glutamine + 0.254849 L-Glutamate + 0.59329 Glycine + 0.208303 GTP + 47.0666 H2O + 0.0917461 L-Histidine + 0.281354 L-Isoleucine + 0.189029 Potassium + 0.436303 L-Leucine + 0.332324 L-Lysine + 0.148832 L-Methionine + 0.00840103 Magnesium + 0.000215957 5,10-Methylenetetrahydrofolate + 0.000669178 Mn2+ + 9.68419e-05 Menaquinol 8 + 0.00177318 Nicotinamide adenine dinucleotide + 0.000432883 Nicotinamide adenine dinucleotide phosphate + 0.179414 L-Phenylalanine + 0.214074 L-Proline + 0.000215957 Pyridoxal 5'-phosphate + 0.000215957 Riboflavin + 0.208977 L-Serine + 0.004201 Sulfate + 0.000215957 5,6,7,8-Tetrahydrofolate + 0.000215957 Thiamine diphosphate + 0.245675 L-Threonine + 0.0550478 L-Tryptophan + 0.133541 L-Tyrosine + 0.0968419 Undecaprenyl-diphospho-N-acetylmuramoyl-(N-acetylglucosamine)-L-ala-D-glu-meso-2,6-diaminopimeloyl-D-ala-D-ala + 0.139553 UTP + 0.409798 L-Valine + 0.000330231 Zinc => 52.2462 ADP + 52.2462 H+ + 52.242 Phosphate + 0.749462 Diphosphate